820.0 (lanl/friendlyNets): Citrate cycle (TCA cycle)
Organism: Bacteroides uniformis
9 reactions and 13 genes.
The model file names no subsystems; reactions are grouped by the subsystem or pathway that their identifiers have in BiGG, VMH, KEGG or MetaCyc, so a group may be only a fragment of its pathway.

1. Pyruvate:carbon-dioxide ligase (ADP-forming) (rxn00250_c0), EC 6.4.1.1
   ATP + Pyruvate + H2CO3 -> ADP + Phosphate + Oxaloacetate + H+  (cytosol)
   Genes: QWU49_RS12650 [WP_025835515.1]

2. (S)-malate:NAD+ oxidoreductase (rxn00248_c0), EC 1.1.1.299, 1.1.1.37
   L-Malate + NAD <-> NADH + Oxaloacetate + H+  (cytosol)
   Genes: QWU49_RS02225 [WP_005825092.1] or mdh [WP_005829779.1]

3. acetyl-CoA:oxaloacetate C-acetyltransferase (thioester-hydrolysing) (rxn00256_c0), EC 2.3.3.1, 2.3.3.16, 2.3.3.3
   H2O + Acetyl-CoA + Oxaloacetate -> CoA + H+ + Citrate  (cytosol)
   Genes: WP_005833123.1

4. citrate hydro-lyase (cis-aconitate-forming) (rxn00974_c0), EC 4.2.1.3, 4.2.1.4
   Citrate <-> H2O + cis-Aconitate  (cytosol)
   Genes: WP_264379053.1

5. isocitrate hydro-lyase (cis-aconitate-forming) (rxn01388_c0), EC 4.2.1.3
   Isocitrate <-> cis-Aconitate + H2O  (cytosol)
   Genes: WP_264379053.1

6. (S)-malate hydro-lyase (fumarate-forming) (rxn00799_c0), EC 4.2.1.2
   L-Malate <-> H2O + Fumarate  (cytosol)
   Genes: WP_005835073.1

7. Isocitrate:NADP+ oxidoreductase (decarboxylating) (rxn01387_c0), EC 1.1.1.42
   Isocitrate + NADP <-> NADPH + H+ + Oxalosuccinate  (cytosol)
   Genes: WP_217291159.1

8. oxalosuccinate carboxy-lyase (2-oxoglutarate-forming) (rxn00199_c0), EC 1.1.1.42, 4.1.1.-
   Oxalosuccinate + H+ -> 2-Oxoglutarate + CO2  (cytosol)
   Genes: WP_217291159.1

9. 2-oxoglutarate:ferredoxin oxidoreductase (decarboxylating) (rxn14048_c0), EC 1.2.7.3
   CoA + 2-Oxoglutarate + 2 Oxidizedferredoxin -> CO2 + H+ + Succinyl-CoA + 2 Reducedferredoxin  (cytosol)
   Genes: WP_005836031.1 or WP_264379258.1 or QWU49_RS03720 [WP_005830698.1] or WP_005836032.1 or QWU49_RS03720 [WP_005830698.1] or QWU49_RS11415 [WP_005826606.1] or QWU49_RS11435 [WP_005826600.1]